One subsystem of GCA_000024945.1 (dienerlab/2026_strain_course), a genome-scale metabolic model of an organism or community that the file does not name: 4 reactions and 2 genes.

1. 5-Methyltetrahydropteroyltri-L-glutamate:L-homocysteine S-methyltransferase, EC 2.1.1.14
   Homocysteine + 5-Methyltetrahydropteroyltri-L-glutamate → L-Methionine + Tetrahydropteroyltri-L-glutamate  (cytosol)

2. ATP:L-methionine S-adenosyltransferase, EC 2.5.1.6
   H2O + ATP + L-Methionine → PPi + Phosphate + H+ + S-Adenosyl-L-methionine  (cytosol)
   Genes: CP001820_1_846

3. 5-methyltetrahydropteroyltri-L-glutamate:L-selenohomocysteine Se-methyltransferase, EC 2.1.1.13
   5-Methyltetrahydropteroyltri-L-glutamate + Selenohomocysteine ⇌ Tetrahydropteroyltri-L-glutamate + Selenomethionine  (cytosol)
   Genes: CP001820_1_1856

4. ATP:L-selenomethione S-adenosyltransferase, EC 2.5.1.6
   H2O + ATP + Selenomethionine → PPi + Phosphate + H+ + Se-Adenosylselenomethionine  (cytosol)
   Genes: CP001820_1_846

Subsystem: PWY-6151-GS